BiGGr 562_15111: Folate Metabolism
Organism: Escherichia coli (genome 562.15111)
7 reactions and 8 genes.
The model file names no subsystems; reactions are grouped by the subsystem or pathway that their identifiers have in BiGG, VMH, KEGG or MetaCyc, so a group may be only a fragment of its pathway.

1. Glycolaldehyde dehydrogenase, EC 1.2.1.21
   (Z)-1,2-ethenediol + H2O + NAD(1-) -> glycolate + 2 hydron + NADH(2-)  (cytosol)
   Genes: MPCEIHND_03796

2. methenyltetrahydrofolate cyclohydrolase, EC 1.5.1.15, 3.5.4.9
   H2O + (6R)-5,10-methenyltetrahydrofolate <-> (6R)-10-formyltetrahydrofolate(2-) + hydron  (cytosol)
   Genes: MPCEIHND_02886

3. formyltetrahydrofolate deformylase, EC 3.5.1.10
   (6R)-10-formyltetrahydrofolate(2-) + H2O -> formate + hydron + (6S)-5,6,7,8-tetrahydrofolate(2-)  (cytosol)
   Genes: MPCEIHND_03614

4. formate-tetrahydrofolate ligase, EC 6.3.4.3
   ATP(4-) + formate + (6S)-5,6,7,8-tetrahydrofolate(2-) -> (6R)-10-formyltetrahydrofolate(2-) + ADP(3-) + phosphate  (cytosol)

5. Glycine Cleavage System, EC 1.4.4.2, 1.8.1.4, 2.1.2.10
   glycine + NAD(1-) + (6S)-5,6,7,8-tetrahydrofolate(2-) -> CO2 + (6R)-5,10-methylenetetrahydrofolate(2-) + NADH(2-) + ammonium  (cytosol)
   Genes: MPCEIHND_00920 and MPCEIHND_00919 and MPCEIHND_02504 and MPCEIHND_00921

6. methylenetetrahydrofolate dehydrogenase (NADP), EC 1.5.1.5
   (6R)-5,10-methylenetetrahydrofolate(2-) + NADP(3-) <-> (6R)-5,10-methenyltetrahydrofolate + NADPH(4-)  (cytosol)
   Genes: MPCEIHND_02886

7. Aminomethyltransferase, EC 2.1.2.10
   H2O + (6R)-5,10-methenyltetrahydrofolate -> (6S)-5-formyltetrahydrofolate(2-) + hydron  (cytosol)
   Genes: MPCEIHND_00606